One subsystem of SRR9220085.asm1 (Gibbons-Lab/2021_microbiome_course_data), a genome-scale metabolic model of an organism or community that the file does not name: 24 reactions.
The model file names no subsystems; reactions are grouped by the subsystem or pathway that their identifiers have in BiGG, VMH, KEGG or MetaCyc, so a group may be only a fragment of its pathway.

1. 1,4-alpha-D-glucan transport via diffusion (extracellular to periplasm) irreversible, EC 2.4.1.161
   1,4-alpha-D-glucan [extracellular space] => 1,4-alpha-D-glucan [periplasm]

2. 2 5 diketo D gluconate transport via diffusion  extracellular to periplasm
   2,5-diketo-D-gluconate [extracellular space] <=> 2,5-diketo-D-gluconate [periplasm]

3. 3OXOADPt LPAREN ex RPAREN
   3-Oxoadipate [extracellular space] <=> 3-Oxoadipate [periplasm]

4. Protocatechuate outher membrane transport
   3,4-Dihydroxybenzoate [extracellular space] <=> 3,4-Dihydroxybenzoate [periplasm]

5. 4-Hydroxybenzoate transport (extracellular)
   4-Hydroxybenzoate [extracellular space] <=> 4-Hydroxybenzoate [periplasm]

6. 4 Oxopentanoate transport via diffusion
   4 Oxopentanoate [extracellular space] <=> 4 Oxopentanoate [periplasm]

7. Adenosine transport via diffusion (extracellular to periplasm)
   Adenosine [extracellular space] <=> Adenosine [periplasm]

8. Benzyl alcohol transport via diffusion (extraorganism to periplasm)
   Benzyl alcohol [periplasm] <=> Benzyl alcohol [extracellular space]

9. Co transport via diffusion (extracellular to periplasm)
   Carbon monoxide [extracellular space] <=> Carbon monoxide [periplasm]
   Genes: none (spontaneous)

10. Creatine transport via diffusion  extracellular to periplasm
   Creatine cytosol [extracellular space] <=> Creatine cytosol [periplasm]

11. Creatinine transport via diffusion  extracellular to periplasm
   Creatinine [extracellular space] <=> Creatinine [periplasm]

12. Ferric-dicitrate transport via ton system (extracellular)
   Fe(III)dicitrate [extracellular space] + H+ [periplasm] => Fe(III)dicitrate [periplasm] + H+ [cytosol]

13. Fe-enterobactin transport via ton system (extracellular)
   Fe-enterobactin [extracellular space] + H+ [periplasm] => Fe-enterobactin [periplasm] + H+ [cytosol]

14. Glutarate transport via diffusion  extracellular to periplasm
   Glutarate [extracellular space] <=> Glutarate [periplasm]

15. Bicarbonate transport via diffusion (extracellular to periplasm)
   Bicarbonate [extracellular space] <=> Bicarbonate [periplasm]

16. MaltoseMaltotriose transport via diffusion (extracellular to periplasm) irreversible
   Maltose [extracellular space] => Maltose [periplasm]

17. Phenylethanol transport difusion
   Phenylethyl alcohol [extracellular space] <=> Phenylethyl alcohol [periplasm]

18. R 3 Hydroxy acid transport diffusion C100  extracellular to periplasm
   3 hydroxydecanoic acid [periplasm] <=> 3 hydroxydecanoic acid [extracellular space]

19. R 3 Hydroxy acid transport diffusion C101  extracellular to periplasm
   3 Hydroxy 4Z decenic acid [periplasm] <=> 3 Hydroxy 4Z decenic acid [extracellular space]

20. R 3 Hydroxy acid transport diffusion C140  extracellularperiplasm
   3 Hydroxytetradecanoic acid [periplasm] <=> 3 Hydroxytetradecanoic acid [extracellular space]

21. R 3 Hydroxy acid transport diffusion C80  extracellular to periplasm
   3 hydroxyoctanoic acid [periplasm] <=> 3 hydroxyoctanoic acid [extracellular space]

22. Salmochelin S4 Fe III transport via ton system extracellular
   H+ [periplasm] + Salmochelin-S4-Fe-III [extracellular space] => H+ [cytosol] + Salmochelin-S4-Fe-III [periplasm]

23. Trinitrotoluene transport via diffusion  extracellular to periplasm  irreversible
   2 4 6 Trinitrotoluene [extracellular space] => 2 4 6 Trinitrotoluene [periplasm]

24. Uridine transport via diffusion (extracellular to periplasm)
   Uridine [extracellular space] <=> Uridine [periplasm]

Subsystem: Transport, Outer Membrane